Cardiolipin Biosynthesis CL(16:0/18:2(9Z,12Z)/16:1(9Z)/22:5(7Z,10Z,13Z,16Z,19Z)) (SMP0206530)

Organism: Homo sapiens
Category: Metabolite Pathway / Metabolic

Summary:
Cardiolipin (CL) is an important component of the inner mitochondrial membrane where it constitutes about 20% of the total lipid composition. It is essential for the optimal function of numerous enzymes that are involved in mitochondrial energy metabolism (Wikipedia). Cardiolipin biosynthesis occurs mainly in the mitochondria, but there also exists an alternative synthesis route for CDP-diacylglycerol that takes place in the endoplasmic reticulum. This second route may supplement this pathway. All membrane-localized enzymes are coloured dark green in the image. First, dihydroxyacetone phosphate (or glycerone phosphate) from glycolysis is used by the cytosolic enzyme glycerol-3-phosphate dehydrogenase [NAD(+)] to synthesize sn-glycerol 3-phosphate. Second, the mitochondrial outer membrane enzyme glycerol-3-phosphate acyltransferase esterifies an acyl-group to the sn-1 position of sn-glycerol 3-phosphate to form 1-acyl-sn-glycerol 3-phosphate (lysophosphatidic acid or LPA). Third, the enzyme 1-acyl-sn-glycerol-3-phosphate acyltransferase converts LPA into phosphatidic acid (PA or 1,2-diacyl-sn-glycerol 3-phosphate) by esterifying an acyl-group to the sn-2 position of the glycerol backbone. PA is then transferred to the inner mitochondrial membrane to continue cardiolipin synthesis. Fourth, magnesium-dependent phosphatidate cytidylyltransferase catalyzes the conversion of PA into CDP-diacylglycerol. Fifth, CDP-diacylglycerol--glycerol-3-phosphate 3-phosphatidyltransferase synthesizes phosphatidylglycerophosphate (PGP). Sixth, phosphatidylglycerophosphatase and protein-tyrosine phosphatase dephosphorylates PGP to form phosphatidylglycerol (PG). Last, cardiolipin synthase catalyzes the synthesis of cardiolipin by transferring a phosphatidyl group from a second CDP-diacylglycerol to PG. It requires a divalent metal cation cofactor.

Proteins:
Glycerol-3-phosphate dehydrogenase [NAD(+)], cytoplasmic (GPD1, P21695); 1-Acyl-sn-glycerol-3-phosphate acyltransferase epsilon (AGPAT5, Q9NUQ2); Phosphatidate cytidylyltransferase 2 (CDS2, O95674); CDP-diacylglycerol--glycerol-3-phosphate 3-phosphatidyltransferase, mitochondrial (PGS1, Q32NB8); Phosphatidylglycerophosphatase and protein-tyrosine phosphatase 1 (PTPMT1, Q8WUK0); Cardiolipin synthase (CRLS1, Q9UJA2); Glycerol-3-phosphate acyltransferase

Genes in the diagram:
GPAM

Metabolites:
CDP-DG(16:0/18:2(9Z,12Z)); CDP-DG(16:1(9Z)/22:5(7Z,10Z,13Z,16Z,19Z)); Coenzyme A; Cytidine monophosphate; Cytidine triphosphate; Dihydroxyacetone phosphate; Glycerol 3-phosphate; Hydrogen Ion; Linoleoyl-CoA; LysoPA(16:0/0:0); NAD; NADH; PA(16:0/18:2(9Z,12Z)); PG(16:0/16:0); PGP(16:0/18:2(9Z,12Z)); Phosphate; Pyrophosphate; Water

Reactions among these elements:
1. Dihydroxyacetone phosphate + NADH => Glycerol 3-phosphate + NAD; catalysed by Glycerol-3-phosphate dehydrogenase [NAD(+)], cytoplasmic (GPD1)
2. LysoPA(16:0/0:0) + Linoleoyl-CoA => PA(16:0/18:2(9Z,12Z)) + Coenzyme A; catalysed by 1-Acyl-sn-glycerol-3-phosphate acyltransferase epsilon (AGPAT5)
3. Cytidine triphosphate + PA(16:0/18:2(9Z,12Z)) => Pyrophosphate + CDP-DG(16:0/18:2(9Z,12Z)); catalysed by Phosphatidate cytidylyltransferase 2 (CDS2)
4. CDP-DG(16:0/18:2(9Z,12Z)) + Glycerol 3-phosphate => PGP(16:0/18:2(9Z,12Z)) + Cytidine monophosphate; catalysed by CDP-diacylglycerol--glycerol-3-phosphate 3-phosphatidyltransferase, mitochondrial (PGS1)

References:
PMID 16678169, PMID 21173190, PMID 22409430, PMID 18238778, PMID 16460752, PMID 24549054, PMID 7772607, PMID 14702039, PMID 17974005